Phenylalanine metabolism in Bacteroides fragilis YCH46
Subsystem of AGORA2 Bacteroides fragilis YCH46, a genome-scale metabolic model of Bacteroides fragilis YCH46, version 2.01. It holds 13 reactions and 13 genes.

1. 3-deoxy-D-arabino-heptulosonate 7-phosphate synthetase, EC 4.1.2.15
   D-Erythrose 4-phosphate + H2O + Phosphoenolpyruvate => 2-Dehydro-3-deoxy-D-arabino-heptonate 7-phosphate + phosphate  (cytosol)
   Genes: 6666666.58861.peg.4078
   MetaNetX MNXR1486

2. 3-dehydroquinate synthase, EC 4.2.3.4
   2-Dehydro-3-deoxy-D-arabino-heptonate 7-phosphate => 3-Dehydroquinate + phosphate  (cytosol)
   Genes: 6666666.58861.peg.801
   MetaNetX MNXR1594

3. 3-dehydroquinate dehydratase, irreversible, EC 4.2.1.10
   3-Dehydroquinate => 3-Dehydroshikimate + H2O  (cytosol)
   Genes: 6666666.58861.peg.4628
   MetaNetX MNXR55233

4. shikimate dehydrogenase, EC 1.1.1.25
   3-Dehydroshikimate + H+ + NADPH <=> NADP+ + Shikimate  (cytosol)
   Genes: 6666666.58861.peg.973
   MetaNetX MNXR55917

5. shikimate kinase, EC 2.7.1.71
   ATP + Shikimate => ADP + H+ + Shikimate 5-phosphate  (cytosol)
   Genes: 295405.11.265_1.peg
   MetaNetX MNXR4842

6. 3-phosphoshikimate 1-carboxyvinyltransferase, EC 2.5.1.19
   Phosphoenolpyruvate + Shikimate 5-phosphate <=> 5-O-(1-Carboxyvinyl)-3-phosphoshikimate + phosphate  (cytosol)
   Genes: 295405.11.749_6.peg
   MetaNetX MNXR4464

7. chorismate synthase, EC 4.2.3.5
   5-O-(1-Carboxyvinyl)-3-phosphoshikimate => chorismate + phosphate  (cytosol)
   Genes: 295405.11.3640_9.peg
   MetaNetX MNXR1160

8. chorismate mutase, EC 5.4.99.5
   chorismate => Prephenate  (cytosol)
   Genes: 295405.11.3788.peg
   MetaNetX MNXR1159

9. L-arogenate:2-oxoglutarate aminotransferase, EC 2.6.1.57
   L-Arogenate + Oxaloacetate <=> L-aspartate + Prephenate  (cytosol)
   Genes: 295405.11.3055_20.peg or 295405.11.3787_16_21.peg or 295405.11.3787_16_21.peg or 295405.11.4237_21.peg or 295405.11.613_21.peg
   MetaNetX MNXR8691

10. prephenate dehydratase, EC 4.2.1.51
   H+ + Prephenate => CO2 + H2O + keto-phenylpyruvate  (cytosol)
   Genes: 295405.11.3786_13.peg
   MetaNetX MNXR4404

11. indolepyruvate ferredoxin oxidoreductase (phenylpyvurate), EC 1.2.7.8
   CoA + Oxidized ferredoxin + H+ + keto-phenylpyruvate <=> CO2 + Reduced ferredoxin + phenylacetyl-CoA(4-)  (cytosol)

12. phenylacetate-CoA ligase, EC 6.2.1.30
   ATP + CoA + phenylacetate <=> AMP + phenylacetyl-CoA(4-) + Diphosphate  (cytosol)

13. Phenylalanine Transaminase, EC 2.6.1.1, 2.6.1.42, 2.6.1.5, 2.6.1.57, 2.6.1.58, 2.6.1.9
   2-Oxoglutarate + L-phenylalanine <=> L-glutamate + keto-phenylpyruvate  (cytosol)
   Genes: 295405.11.3055_20.peg or 295405.11.3787_16_21.peg or 295405.11.3787_16_21.peg or 295405.11.4237_21.peg or 295405.11.613_21.peg
   Rhea 25155; KEGG R00694; MetaNetX MNXR102631

Genes: 295405.11.3788.peg, 295405.11.3640_9.peg, 6666666.58861.peg.4078, 6666666.58861.peg.801, 6666666.58861.peg.4628, 295405.11.3055_20.peg, 295405.11.3787_16_21.peg, 295405.11.4237_21.peg, 295405.11.613_21.peg, 295405.11.3786_13.peg, 295405.11.749_6.peg, 6666666.58861.peg.973, 295405.11.265_1.peg